Pentose phosphate pathway in Prevotella sp. CAG:520
Subsystem of 1262929.0 (lanl/friendlyNets), a genome-scale metabolic model of Prevotella sp. CAG:520. It holds 8 reactions and 6 genes.
The model file names no subsystems; reactions are grouped by the subsystem or pathway that their identifiers have in BiGG, VMH, KEGG or MetaCyc, so a group may be only a fragment of its pathway.

- D-Ribose + ATP → ADP + H+ + ribose-5-phosphate in the cytosol. ATP:D-ribose 5-phosphotransferase (EC 2.7.1.15), encoded by CDB05029.1.
- ribose-5-phosphate ⇌ D-Ribulose5-phosphate in the cytosol. D-ribose-5-phosphate aldose-ketose-isomerase (EC 5.3.1.6), encoded by CDB04517.1.
- D-Ribulose5-phosphate ⇌ D-Xylulose5-phosphate in the cytosol. D-Ribulose-5-phosphate 3-epimerase (EC 5.1.3.1), encoded by CDB04947.1.
- Sedoheptulose7-phosphate + Glyceraldehyde3-phosphate ⇌ ribose-5-phosphate + D-Xylulose5-phosphate in the cytosol. Sedoheptulose-7-phosphate:D-glyceraldehyde-3-phosphate glycolaldehyde transferase (EC 2.2.1.1), encoded by CDB04518.1.
- ATP + ribose-5-phosphate ⇌ AMP + H+ + PRPP in the cytosol. ATP:D-ribose-5-phosphate diphosphotransferase (EC 2.7.6.1), encoded by CDB05115.1.
- deoxyribose-5-phosphate ⇌ Acetaldehyde + Glyceraldehyde3-phosphate in the cytosol. 2-deoxy-D-ribose-5-phosphate acetaldehyde-lyase (D-glyceraldehyde-3-phosphate-forming) (EC 4.1.2.4), encoded by CDB05761.1.
- Glyceraldehyde3-phosphate + Sedoheptulose7-phosphate → D-Erythrose4-phosphate + 6-O-phosphonato-beta-D-fructofuranose in the cytosol. TRANSALDOL-RXN (EC 2.2.1.2), no gene assigned.
- ADP + H+ + deoxyribose-5-phosphate ⇌ Thyminose + ATP in the cytosol. Deoxyribokinase (EC 2.7.1.15), encoded by CDB05029.1.